Organism: Homo sapiens
Category: Metabolite Pathway / Metabolic

## Reactions
1. NADH + Dihydroxyacetone phosphate + Hydrogen Ion => NAD + Glycerol 3-phosphate; catalyst: Glycerol-3-phosphate dehydrogenase [NAD(+)], cytoplasmic (GPD1)
2. Decanoyl-CoA + Glycerol 3-phosphate => Coenzyme A + LPA(10:0/0:0); catalyst: Glycerol-3-phosphate acyltransferase 1, mitochondrial (GPAM)
3. LPA(10:0/0:0) + Decanoyl-CoA => Coenzyme A + PA(10:0/10:0); catalyst: 1-acyl-sn-glycerol-3-phosphate acyltransferase alpha (AGPAT1)
4. Water + PA(10:0/10:0) => DG(10:0/10:0/0:0) + Phosphate; catalyst: Phosphatidate phosphatase LPIN1 (LPIN1)
5. DG(10:0/10:0/0:0) + Pentadecanoyl-CoA => Coenzyme A + TG(10:0/10:0/15:0); catalyst: Diacylglycerol O-acyltransferase 1 (DGAT1)

## Linked pathways
Glycolysis via Dihydroxyacetone phosphate

## Proteins
Glycerol-3-phosphate acyltransferase 1, mitochondrial (GPAM, Q9HCL2); Glycerol-3-phosphate dehydrogenase [NAD(+)], cytoplasmic (GPD1, P21695); 1-acyl-sn-glycerol-3-phosphate acyltransferase alpha (AGPAT1, Q99943); Diacylglycerol O-acyltransferase 1 (DGAT1, O75907); Phosphatidate phosphatase LPIN1 (LPIN1, Q14693)

## Metabolites
Coenzyme A; DG(10:0/10:0/0:0); Decanoyl-CoA; Dihydroxyacetone phosphate; Glycerol 3-phosphate; Hydrogen Ion; LPA(10:0/0:0); NAD; NADH; PA(10:0/10:0); Pentadecanoyl-CoA; Phosphate; TG(10:0/10:0/15:0); Water

## Summary
A triglyceride (TG, triacylglycerol, TAG, or triacylglyceride) is an ester derived from glycerol and three fatty acids. Triglycerides are the main constituents of body fat in humans and other animals, as well as vegetable fat. They are also present in the blood to enable the bidirectional transference of adipose fat and blood glucose from the liver, and are a major component of human skin oils. (Wikipedia) De novo biosynthesis of triglycerides is also known as the phosphatidic acid pathway, and it is mainly associated with the liver and adipose tissue. All membrane-localized enzymes are coloured dark green in the image. First, dihydroxyacetone phosphate (or glycerone phosphate) from glycolysis is used by the cytosolic enzyme glycerol-3-phosphate dehydrogenase [NAD(+)] to synthesize sn-glycerol 3-phosphate. Second, the mitochondrial outer membrane enzyme glycerol-3-phosphate acyltransferase esterifies an acyl-group to the sn-1 position of sn-glycerol 3-phosphate to form 1-acyl-sn-glycerol 3-phosphate (lysophosphatidic acid or LPA). The next three steps are localized to the endoplasmic reticulum membrane. The enzyme 1-acyl-sn-glycerol-3-phosphate acyltransferase converts LPA into phosphatidic acid (1,2-diacyl-sn-glycerol 3-phosphate) by esterifying an acyl-group to the sn-2 position of the glycerol backbone. Next, magnesium-dependent phosphatidate phosphatase catalyzes the conversion of phosphatidic acid into diacylglycerol. Last, the enzyme diacylglycerol O-acyltransferase synthesizes triacylglycerol from diacylglycerol and a fatty acyl-CoA.

## References
PMID 18238778, PMID 21873652, PMID 16214399, PMID 8944226, PMID 24549054, PMID 7772607, PMID 14702039, PMID 17974005

Pathway: De Novo Triacylglycerol Biosynthesis TG(10:0/10:0/15:0) (SMP0026820, PW027695)